AGORA2 Staphylococcus epidermidis NIHLM067: Thiamine metabolism
Organism: Staphylococcus epidermidis NIHLM067
13 reactions and 25 genes.

- Glycine + O2 => Hydrogen peroxide + Iminoglycine in the cytosol. Glycine oxidase (EC 1.4.3.19), encoded by 979203.3.1242.peg. MetaNetX MNXR94114.
- 1-deoxy-D-xylulose 5-phosphate + Iminoglycine + Thiocarboxy-[ThiS protein] <=> 2-[(2R,5Z)-2-Carboxy-4-methylthiazol-5(2H)-ylidene]ethyl phosphate + 2 H2O + H+ + [ThiS protein] in the cytosol. Thiazole synthase, encoded by 979203.3.1240.peg.
- Glycine + H2O + O2 => glyoxylate + Hydrogen peroxide + Ammonium in the cytosol. Glycine oxidase (EC 1.4.3.19, 1.4.3.3), encoded by thiO [WP_002438170.1] or HMPREF9991_RS05190.
- Adenylyl-[ThiS protein] + S-sulfanylcysteine-[IscS protein] + NADPH <=> AMP + HS-[IscS protein] + NADP+ + Thiocarboxy-[ThiS protein] in the cytosol. tRNA uracil 4-sulfurtransferase, encoded by 979203.3.1438_21.peg.
- ATP + L-cysteine + 1-deoxy-D-xylulose 5-phosphate + L-tyrosine => 4-Hydroxy-benzyl alcohol + 4-Methyl-5-(2-phosphoethyl)-thiazole + L-alanine + AMP + CO2 + H2O + H+ + Diphosphate in the cytosol. thiazole phosphate synthesis, encoded by (HMPREF9991_RS06965 or WP_002438997.1 or EQW00_RS06155 [WP_001830848.1]) and HMPREF9991_RS05195 and HMPREF9991_RS05205 and HMPREF9991_RS05200 and unknown genes. MetaNetX MNXR69971.
- 2-Methyl-4-amino-5-hydroxymethylpyrimidine diphosphate + 4-Methyl-5-(2-phosphoethyl)-thiazole + H+ => Diphosphate + Thiamin monophosphate in the cytosol. thiamine-phosphate diphosphorylase (EC 2.5.1.3), encoded by HMPREF9991_RS05185 or HMPREF9991_RS02385. MetaNetX MNXR55960.
- ATP + Thiamin monophosphate => ADP + Thiamine diphosphate in the cytosol. thiamine-phosphate kinase (EC 2.7.4.16), encoded by EQW00_RS10825 [WP_001832075.1] or HMPREF9991_RS10720.
- 2-Methyl-4-amino-5-hydroxymethylpyrimidine diphosphate + 4-Methyl-5-[2-(phosphonooxy)ethyl]-1,3-thiazole-2-carboxylate + 2 H+ <=> CO2 + Diphosphate + Thiamin monophosphate in the cytosol. Thiamine-phosphate diphosphorylase, encoded by 979203.3.1243_5.peg or 979203.3.1829_5.peg.
- ATP + Thiamin => AMP + H+ + Thiamine diphosphate in the cytosol. Thiamin Pyrophosphokinase (Ec 2.7.6.2), encoded by HMPREF9991_RS06445. KEGG R00619; MetaNetX MNXR104886.
- H2O + Thiamin => 4-Amino-5-hydroxymethyl-2-methylpyrimidine + 4-Methyl-5-(2-hydroxyethyl)-thiazole + H+ in the cytosol. thiaminase (EC 3.5.99.2), encoded by HMPREF9991_RS02370 or (HMPREF9991_RS10610 or nagB [WP_001832077.1]). MetaNetX MNXR5106.
- 4-Amino-5-hydroxymethyl-2-methylpyrimidine + ATP => 4-Amino-2-methyl-5-phosphomethylpyrimidine + ADP + H+ in the cytosol. hydroxymethylpyrimidine kinase (ATP) (EC 2.7.1.49), encoded by HMPREF9991_RS02375. MetaNetX MNXR2985.
- 4-Amino-2-methyl-5-phosphomethylpyrimidine + ATP => 2-Methyl-4-amino-5-hydroxymethylpyrimidine diphosphate + ADP in the cytosol. phosphomethylpyrimidine kinase (EC 2.7.4.7), encoded by 979203.3.1831_18.peg. MetaNetX MNXR69768.
- 4-Methyl-5-(2-hydroxyethyl)-thiazole + ATP => 4-Methyl-5-(2-phosphoethyl)-thiazole + ADP + H+ in the cytosol. hydroxyethylthiazole kinase (EC 2.7.1.50), encoded by HMPREF9991_RS02380 or WP_001829971.1. MetaNetX MNXR2946.

Genes: 979203.3.1240.peg, 979203.3.1242.peg, thiO, HMPREF9991_RS05190, HMPREF9991_RS02380, WP_001829971.1, HMPREF9991_RS02375, 979203.3.1831_18.peg, 979203.3.1438_21.peg, HMPREF9991_RS06965, WP_002438997.1, EQW00_RS06155, HMPREF9991_RS05195, HMPREF9991_RS05205, HMPREF9991_RS05200, HMPREF9991_RS06445, HMPREF9991_RS02370, HMPREF9991_RS10610, nagB, EQW00_RS10825, HMPREF9991_RS10720, HMPREF9991_RS05185, HMPREF9991_RS02385, 979203.3.1243_5.peg, 979203.3.1829_5.peg